iML1515_bdo_production (SystemsBioinformatics/CatProductsAnalysis): Transport, Inner Membrane (part 3 of 3)
Organism: Escherichia coli str. K-12 substr. MG1655
366 reactions and 299 genes.
The model file names no subsystems; reactions are grouped by the subsystem or pathway that their identifiers have in BiGG, VMH, KEGG or MetaCyc, so a group may be only a fragment of its pathway.

reaction | equation | compartment | EC | gene rule | PMID
Phosphatidylethanolamine transport via ABC system (n-C18:0, periplasm) | ATP [cytosol] + H2O [cytosol] + Phosphatidylethanolamine (dioctadecanoyl, n-C18:0) [cytosol] -> ADP [cytosol] + H+ [cytosol] + Phosphatidylethanolamine (dioctadecanoyl, n-C18:0) [periplasm] + Phosphate [cytosol] | several | - | msbA [b0914] | -
Thiol:disulfide reductase (DsbC) | Protein disulfide isomerase II (oxidized) [periplasm] + Fused thiol:disulfide interchange protein (reduced) [cytosol] -> Protein disulfide isomerase II (reduced) [periplasm] + Fused thiol:disulfide interchange protein (oxidized) [cytosol] | several | - | dsbC [b2893] and dsbD [b4136] | -
L-Cysteinylglycine (Cys-Gly) transport via ABC system (periplasm) | ATP [cytosol] + Cys Gly [periplasm] + H2O [cytosol] -> ADP [cytosol] + Cys Gly [cytosol] + H+ [cytosol] + Phosphate [cytosol] | several | - | dppA [b3544] and dppC [b3542] and dppB [b3543] and dppF [b3540] and dppD [b3541] | -
2-Acyl-sn-glycero-3-phosphoethanolamine (n-C18:1) transporter via facilitated diffusion (periplasm) | 2-Acyl-sn-glycero-3-phosphoethanolamine (n-C18:1) [periplasm] -> 2-Acyl-sn-glycero-3-phosphoethanolamine (n-C18:1) [cytosol] | several | - | lplT [b2835] | -
2-Acyl-sn-glycero-3-phosphatidate (n-C14:0) transporter via facilitated diffusion (periplasm) | 2-tetradecanoyl-sn-glycerol 3-phosphate [periplasm] -> 2-tetradecanoyl-sn-glycerol 3-phosphate [cytosol] | several | - | lplT [b2835] | -
2-Acyl-sn-glycero-3-phosphatidate (n-C16:0) transporter via facilitated diffusion (periplasm) | 2-hexadecanoyl-sn-glycerol 3-phosphate [periplasm] -> 2-hexadecanoyl-sn-glycerol 3-phosphate [cytosol] | several | - | lplT [b2835] | -
2-Acyl-sn-glycero-3-phosphatidate (n-C18:0) transporter via facilitated diffusion (periplasm) | 2-octadecanoyl-sn-glycerol 3-phosphate [periplasm] -> 2-octadecanoyl-sn-glycerol 3-phosphate [cytosol] | several | - | lplT [b2835] | -
2-Acyl-sn-glycero-3-phosphatidate (n-C14:1) transporter via facilitated diffusion (periplasm) | 2-tetradec-7-enoyl-sn-glycerol 3-phosphate [periplasm] -> 2-tetradec-7-enoyl-sn-glycerol 3-phosphate [cytosol] | several | - | lplT [b2835] | -
Phosphatidylethanolamine transport via ABC system (n-C18:1, periplasm) | ATP [cytosol] + H2O [cytosol] + Phosphatidylethanolamine (dioctadec-11-enoyl, n-C18:1) [cytosol] -> ADP [cytosol] + H+ [cytosol] + Phosphatidylethanolamine (dioctadec-11-enoyl, n-C18:1) [periplasm] + Phosphate [cytosol] | several | - | msbA [b0914] | -
1,2 diacylglycerol transport via flipping (periplasm to cytoplasm, n-C16:1) | 1,2-Diacyl-sn-glycerol (dihexadec-9-enoyl, n-C16:1) [periplasm] -> 1,2-Diacyl-sn-glycerol (dihexadec-9-enoyl, n-C16:1) [cytosol] | several | - | - | -
1,2 diacylglycerol transport via flipping (periplasm to cytoplasm, n-C18:1) | 1,2-Diacyl-sn-glycerol (dioctadec-11-enoyl, n-C18:1) [periplasm] -> 1,2-Diacyl-sn-glycerol (dioctadec-11-enoyl, n-C18:1) [cytosol] | several | - | - | -
Thiol:disulfide reductase (DsbG) | Fused thiol:disulfide interchange protein (reduced) [cytosol] + Periplasmic disulfide isomerase/thiol-disulphide oxidase (oxidized) [periplasm] -> Fused thiol:disulfide interchange protein (oxidized) [cytosol] + Periplasmic disulfide isomerase/thiol-disulphide oxidase (reduced) [periplasm] | several | - | dsbG [b0604] and dsbD [b4136] | -
2,3-diaminopropionate transport in via proton symport | 2,3-diaminopropionate [periplasm] + H+ [periplasm] -> 2,3-diaminopropionate [cytosol] + H+ [cytosol] | several | - | - | -
5-Dehydro-D-gluconate transport via proton symport, reversible (periplasm) | 5-Dehydro-D-gluconate [periplasm] + H+ [periplasm] <-> 5-Dehydro-D-gluconate [cytosol] + H+ [cytosol] | several | - | idnT [b4265] | -
D-galactonate transport via proton symport (periplasm) | D-Galactonate [periplasm] + H+ [periplasm] -> D-Galactonate [cytosol] + H+ [cytosol] | several | - | dgoT [b3691] | -
D-serine transport in via proton symport (periplasm) | H+ [periplasm] + D-Serine [periplasm] -> H+ [cytosol] + D-Serine [cytosol] | several | - | cycA [b4208] | -
Na+/Propionate symporter (periplasm) | Sodium [periplasm] + Propionate (n-C3:0) [periplasm] -> Sodium [cytosol] + Propionate (n-C3:0) [cytosol] | several | - | putP [b1015] | -
Orotate transport via proton symport (2 H) (periplasm) | 2 H+ [periplasm] + Orotate [periplasm] -> 2 H+ [cytosol] + Orotate [cytosol] | several | - | dctA [b3528] | -
D-Malate transport via proton symport (2 H) (periplasm) | 2 H+ [periplasm] + D-Malate [periplasm] -> 2 H+ [cytosol] + D-Malate [cytosol] | several | - | dctA [b3528] | -
Fructoselysine transport via proton symport (periplasm) | Fructoselysine [periplasm] + H+ [periplasm] -> Fructoselysine [cytosol] + H+ [cytosol] | several | - | frlA [b3370] | -
Psicoselysine transport via proton symport (periplasm) | H+ [periplasm] + Psicoselysine [periplasm] -> H+ [cytosol] + Psicoselysine [cytosol] | several | - | frlA [b3370] | -
Beta-alanine transport in via proton symport (periplasm) | Beta-Alanine [periplasm] + H+ [periplasm] -> Beta-Alanine [cytosol] + H+ [cytosol] | several | - | cycA [b4208] | -
D-alanine transport in via proton symport (periplasm) | D-Alanine [periplasm] + H+ [periplasm] -> D-Alanine [cytosol] + H+ [cytosol] | several | - | cycA [b4208] | -
L-galactonate transport via proton symport (periplasm) | L-Galactonate [periplasm] + H+ [periplasm] -> L-Galactonate [cytosol] + H+ [cytosol] | several | - | lgoT [b4356] | -
Thymine transport out via proton antiport (periplasm) | H+ [periplasm] + Thymine [cytosol] -> H+ [cytosol] + Thymine [periplasm] | several | - | - | -
Ethanolamine transport in via proton symport | Ethanolamine [periplasm] + H+ [periplasm] -> Ethanolamine [cytosol] + H+ [cytosol] | several | - | - | -
L-alanyl-L-glutamate transport in via proton symport (periplasm) | L-alanine-L-glutamate [periplasm] + H+ [periplasm] -> L-alanine-L-glutamate [cytosol] + H+ [cytosol] | several | - | dtpA [b1634] or dtpB [b3496] or dtpC [b4130] or dtpD [b0709] | -
Methanol reversible transport via diffusion (periplasm) | Methanol [periplasm] <-> Methanol [cytosol] | several | - | none (spontaneous) | -
Ethanol reversible transport via diffusion (periplasm) | Ethanol [periplasm] <-> Ethanol [cytosol] | several | - | none (spontaneous) | -
5-Methylthio-D-ribose transport via proton symport (periplasm) | 5-Methylthio-D-ribose [cytosol] + H+ [cytosol] -> 5-Methylthio-D-ribose [periplasm] + H+ [periplasm] | several | - | - | -
L-alanyl-D-glutamate transport in via proton symport (periplasm) | L-alanine-D-glutamate [periplasm] + H+ [periplasm] -> L-alanine-D-glutamate [cytosol] + H+ [cytosol] | several | - | dtpD [b0709] or dtpA [b1634] or dtpB [b3496] or dtpC [b4130] | -
3-hydroxypropionate transport via proton symport (periplasm) | 3-Hydroxypropanoate [cytosol] + H+ [cytosol] -> 3-Hydroxypropanoate [periplasm] + H+ [periplasm] | several | - | - | -
Biotin transport via proton symport (periplasm) | Biotin [periplasm] + H+ [periplasm] -> Biotin [cytosol] + H+ [cytosol] | several | - | - | -
D-xylonate reversible tranposrt (periplasm) | D-Xylonate [periplasm] <-> D-Xylonate [cytosol] | several | - | - | -
2-Deoxy-D-glucose transport via PEP:Pyr PTS (periplasm) | 2 Deoxy D glucose [periplasm] + Phosphoenolpyruvate [cytosol] -> 2 Deoxy D glucose 6 phosphate [cytosol] + Pyruvate [cytosol] | several | - | ptsH [b2415] and manX [b1817] and manZ [b1819] and ptsI [b2416] and manY [b1818] | -
Arbutin transport via PEP:Pyr PTS (periplasm) | Arbutin [periplasm] + Phosphoenolpyruvate [cytosol] -> Arbutin 6-phosphate [cytosol] + Pyruvate [cytosol] | several | - | (bglF [b3722] and ptsI [b2416] and ptsH [b2415]) or (ascF [b2715] and ptsI [b2416] and ptsH [b2415]) | -
Dimethyl sulfoxide transport via diffusion (periplasm) | Dimethyl sulfoxide [periplasm] <-> Dimethyl sulfoxide [cytosol] | several | - | none (spontaneous) | -
Pyridoxal import | Pyridoxal [periplasm] -> Pyridoxal [cytosol] | several | - | - | -
Na+/ 2,3-Dioxo-L-gulonate symport (periplasm) | 2,3-Dioxo-L-gulonate [periplasm] + Sodium [periplasm] -> 2,3-Dioxo-L-gulonate [cytosol] + Sodium [cytosol] | several | - | yiaM [b3577] and yiaO [b3579] and yiaN [b3578] | -
Pyridoxine import | Pyridoxine [periplasm] -> Pyridoxine [cytosol] | several | - | - | -
Pyridoxamine import | Pyridoxamine [periplasm] -> Pyridoxamine [cytosol] | several | - | - | -
D-tartrate transport via proton symport (3 H) (periplasm) | 3 H+ [periplasm] + D-tartrate [periplasm] -> 3 H+ [cytosol] + D-tartrate [cytosol] | several | - | dcuB [b4123] | -
Chitobiose transport via PEP:Pyr PTS (periplasm) | N,N'-diacetylchitobiose [periplasm] + Phosphoenolpyruvate [cytosol] -> Diacetylchitobiose-6-phosphate [cytosol] + Pyruvate [cytosol] | several | - | chbB [b1738] and chbC [b1737] and chbA [b1736] and ptsH [b2415] and ptsI [b2416] | -
F- efflux transport | Fluoride [cytosol] -> Fluoride [periplasm] | several | - | crcB [b0624] | -
2,3-dihydroxypropane 1-sulfonate transporter | 2,3-Dihydroxypropane-1-sulfonate [cytosol] -> 2,3-Dihydroxypropane-1-sulfonate [periplasm] | several | - | yihP [b3877] | -
Sulfoquinovose transporter | Sulphoquinovose [periplasm] -> Sulphoquinovose [cytosol] | several | - | yihO [b3876] | -
Quinate transport (periplasm) | Quinate [periplasm] <-> Quinate [cytosol] | several | - | - | -
Sn-Glycerol 2-phosphate transport via ABC system (periplasm) | ATP [cytosol] + Glycerol 2-phosphate [periplasm] + H2O [cytosol] -> ADP [cytosol] + Glycerol 2-phosphate [cytosol] + H+ [cytosol] + Phosphate [cytosol] | several | - | ugpC [b3450] and ugpB [b3453] and ugpE [b3451] and ugpA [b3452] | -
Cholate transport via proton antiport | Cholate c [cytosol] + H+ [periplasm] -> Cholate c [periplasm] + H+ [cytosol] | several | - | mdtM [b4337] | -
P-aminobenzoyl glutamate:H+ symporter | 4-aminobenzoyl-glutamate [periplasm] + H+ [periplasm] <-> 4-aminobenzoyl-glutamate [cytosol] + H+ [cytosol] | several | - | abgT [b1336] | -
Cystine efflux transport | L Cystine [cytosol] -> L Cystine [periplasm] | several | - | yijE [b3943] | -
FAD transporter, periplasm | FAD [cytosol] -> FAD [periplasm] | several | - | yeeO [b1985] | -
Transport of poly-?-1,6-N-acetyl-D-glucosamine (poly-?-1,6-N-acetyl-D-glucosamine synthase) | Poly-?-1,6-N-acetyl-D-glucosamine [cytosol] -> Poly-?-1,6-N-acetyl-D-glucosamine [periplasm] | several | - | pgaD [b1021] and pgaC [b1022] | -
4-hydroxybenzoate transport out via antiporter | 4-Hydroxybenzoate [cytosol] + H+ [periplasm] -> 4-Hydroxybenzoate [periplasm] + H+ [cytosol] | several | - | aaeB [b3240] and aaeA [b3241] | -
Pseudouridine transport via permease | Pseudouridine [periplasm] -> Pseudouridine [cytosol] | several | - | psuT [b2164] | -
Methane Transport(periplasm) | Methane [cytosol] -> Methane [periplasm] | several | - | - | -
1-O-methyl-Beta-D-glucuronate transport via proton symport (periplasm) | H+ [periplasm] + 1-O-methyl-Beta-D-glucuronate [periplasm] -> H+ [cytosol] + 1-O-methyl-Beta-D-glucuronate [cytosol] | several | - | uidB [b1616] | -
FMN transporter, periplasm | FMN [cytosol] -> FMN [periplasm] | several | - | yeeO [b1985] | -
Copper transport out via permease (no H+) | Cu+ [cytosol] -> Cu+ [periplasm] | several | - | mscL [b3291] or mscK [b0465] or ynaI [b1330] or ybdG [b0577] or mscM [b4159] or mscS [b2924] or ybiO [b0808] | -
Uric acid transporter | H+ [periplasm] + Urate [periplasm] -> H+ [cytosol] + Urate [cytosol] | several | - | uacT [b2888] | -
Methylpshophonic acid abc transporter | ATP [cytosol] + H2O [cytosol] + Methylphosphonic acid [periplasm] -> ADP [cytosol] + H+ [cytosol] + Methylphosphonic acid [cytosol] + Phosphate [cytosol] | several | - | phnE1 [b4104] and phnD [b4105] and phnC [b4106] | -
L-threonine transport via ABC system (periplasm) | ATP [cytosol] + H2O [cytosol] + L-Threonine [periplasm] -> ADP [cytosol] + H+ [cytosol] + Phosphate [cytosol] + L-Threonine [cytosol] | several | - | livM [b3456] and livG [b3455] and livJ [b3460] and livH [b3457] and livF [b3454] | -
L-threonine efflux transport via proton antiport (periplasm) | H+ [periplasm] + L-Threonine [cytosol] -> H+ [cytosol] + L-Threonine [periplasm] | several | - | rhtA [b0813] or rhtC [b3823] | -
L-threonine  via sodium symport (periplasm) | Sodium [periplasm] + L-Threonine [periplasm] -> Sodium [cytosol] + L-Threonine [cytosol] | several | - | sstT [b3089] | -
L-threonine reversible transport via proton symport (periplasm) | H+ [periplasm] + L-Threonine [periplasm] -> H+ [cytosol] + L-Threonine [cytosol] | several | - | tdcC [b3116] | -
L-tryptophan reversible transport via proton symport (periplasm) | H+ [periplasm] + L-Tryptophan [periplasm] <-> H+ [cytosol] + L-Tryptophan [cytosol] | several | - | mtr [b3161] or tnaB [b3709] or aroP [b0112] | -
L-tryptophan transport out (periplasm) | L-Tryptophan [cytosol] -> L-Tryptophan [periplasm] | several | - | yddG [b1473] | -
L-tyrosine reversible transport via proton symport (periplasm) | H+ [periplasm] + L-Tyrosine [periplasm] <-> H+ [cytosol] + L-Tyrosine [cytosol] | several | - | tyrP [b1907] or aroP [b0112] | -
L-tyrosine transport out (periplasm) | L-Tyrosine [cytosol] -> L-Tyrosine [periplasm] | several | - | yddG [b1473] | -
L-valine transport via ABC system (periplasm) | ATP [cytosol] + H2O [cytosol] + L-Valine [periplasm] -> ADP [cytosol] + H+ [cytosol] + Phosphate [cytosol] + L-Valine [cytosol] | several | - | livH [b3457] and livM [b3456] and livJ [b3460] and livG [b3455] and livF [b3454] | -
L-valine transport out via proton antiport (periplasm) | H+ [periplasm] + L-Valine [cytosol] -> H+ [cytosol] + L-Valine [periplasm] | several | - | (ygaH [b2683] and ygaZ [b2682]) or yjeH [b4141] | -
L-valine reversible transport via proton symport (periplasm) | H+ [periplasm] + L-Valine [periplasm] -> H+ [cytosol] + L-Valine [cytosol] | several | - | brnQ [b0401] | -
L-arabinose transport via proton symport (periplasm) | L-Arabinose [periplasm] + H+ [periplasm] <-> L-Arabinose [cytosol] + H+ [cytosol] | several | - | araE [b2841] | -
L-arabinose transport via proton antiport (periplasm) | L-Arabinose [cytosol] + H+ [periplasm] -> L-Arabinose [periplasm] + H+ [cytosol] | several | - | ydeA [b1528] | -
L-arabinose transport via ABC system (periplasm) | L-Arabinose [periplasm] + ATP [cytosol] + H2O [cytosol] -> ADP [cytosol] + L-Arabinose [cytosol] + H+ [cytosol] + Phosphate [cytosol] | several | 3.6.3.17 | araH [b4460] and araF [b1901] and araG [b1900] | -
L-alanine transport via ABC system (periplasm) | L-Alanine [periplasm] + ATP [cytosol] + H2O [cytosol] -> ADP [cytosol] + L-Alanine [cytosol] + H+ [cytosol] + Phosphate [cytosol] | several | - | livF [b3454] and livM [b3456] and livG [b3455] and livJ [b3460] and livH [b3457] | -
L-alanine export via facilited diffusion | L-Alanine [cytosol] -> L-Alanine [periplasm] | several | - | alaE [b2670] | -
L-alanine transport in via sodium symport (periplasm) | L-Alanine [periplasm] + Sodium [periplasm] -> L-Alanine [cytosol] + Sodium [cytosol] | several | - | yaaJ [b0007] | -
L-alanine transport in via proton symport (periplasm) | L-Alanine [periplasm] + H+ [periplasm] -> L-Alanine [cytosol] + H+ [cytosol] | several | - | cycA [b4208] or dtpC [b4130] | -
Choline transport via ABC system (periplasm) | ATP [cytosol] + Choline [periplasm] + H2O [cytosol] -> ADP [cytosol] + Choline [cytosol] + H+ [cytosol] + Phosphate [cytosol] | several | - | yehX [b2129] and yehW [b2128] and osmF [b2131] and yehY [b2130] | -
Choline transport via proton antiport (periplasm) | Choline [cytosol] + H+ [periplasm] -> Choline [periplasm] + H+ [cytosol] | several | - | emrE [b0543] | -
Choline transport via proton symport (periplasm) | Choline [periplasm] + H+ [periplasm] -> Choline [cytosol] + H+ [cytosol] | several | - | betT [b0314] or yeaV [b1801] | -
L-cysteine uptake via ABC system (periplasm) | ATP [cytosol] + L-Cysteine [periplasm] + H2O [cytosol] -> ADP [cytosol] + L-Cysteine [cytosol] + H+ [cytosol] + Phosphate [cytosol] | several | 3.6.3.21 | tcyL [b1918] and tcyJ [b1920] and tcyN [b1917] | -
L-cysteine export via ABC system (cytoplasm to periplasm) | ATP [cytosol] + L-Cysteine [cytosol] + H2O [cytosol] -> ADP [cytosol] + L-Cysteine [periplasm] + H+ [cytosol] + Phosphate [cytosol] | several | 3.6.3.21 | cydD [b0887] and cydC [b0886] | -
L-cysteine export via facilitated transport | L-Cysteine [cytosol] -> L-Cysteine [periplasm] | several | - | eamB [b2578] or eamA [b1533] | -
Lysine/Cadaverine antiporter (periplasm) | 1,5-Diaminopentane [cytosol] + H+ [periplasm] + L-Lysine [periplasm] -> 1,5-Diaminopentane [periplasm] + H+ [cytosol] + L-Lysine [cytosol] | several | - | cadB [b4132] | -
L-lysine transport out via proton antiport (cytoplasm to periplasm) | H+ [periplasm] + L-Lysine [cytosol] -> H+ [cytosol] + L-Lysine [periplasm] | several | - | argO [b2923] or lysO [b0874] | -
L-lysine transport via ABC system (periplasm) | ATP [cytosol] + H2O [cytosol] + L-Lysine [periplasm] -> ADP [cytosol] + H+ [cytosol] + L-Lysine [cytosol] + Phosphate [cytosol] | several | 3.6.3.21 | hisQ [b2308] and hisP [b2306] and argT [b2310] and hisM [b2307] | -
L-lysine transport in via proton symport (periplasm) | H+ [periplasm] + L-Lysine [periplasm] -> H+ [cytosol] + L-Lysine [cytosol] | several | - | lysP [b2156] | -
Formate transport via diffusion (cytoplasm to periplasm) | Formate [cytosol] -> Formate [periplasm] | several | - | focA [b0904] or focB [b2492] | -
Formate transport via proton symport (uptake only, periplasm) | Formate [periplasm] + H+ [periplasm] -> Formate [cytosol] + H+ [cytosol] | several | - | focA [b0904] or focB [b2492] | -
L-carnitine/D-carnitine antiporter (periplasm) | D-Carnitine [cytosol] + L-Carnitine [periplasm] -> D-Carnitine [periplasm] + L-Carnitine [cytosol] | several | - | caiT [b0040] | -
D-carnitine outward transport (H+ antiport) | D-Carnitine [periplasm] + H+ [periplasm] <-> D-Carnitine [cytosol] + H+ [cytosol] | several | - | proP [b4111] | -
D-carnitine transport via ABC system (periplasm) | ATP [cytosol] + D-Carnitine [periplasm] + H2O [cytosol] -> ADP [cytosol] + D-Carnitine [cytosol] + H+ [cytosol] + Phosphate [cytosol] | several | - | proX [b2679] and proV [b2677] and proW [b2678] | -
L-leucine transport via ABC system (periplasm) | ATP [cytosol] + H2O [cytosol] + L-Leucine [periplasm] -> ADP [cytosol] + H+ [cytosol] + L-Leucine [cytosol] + Phosphate [cytosol] | several | - | (livG [b3455] and livJ [b3460] and livH [b3457] and livF [b3454] and livM [b3456]) or (livK [b3458] and livM [b3456] and livG [b3455] and livH [b3457] and livF [b3454]) | -
L-leucine transport out via proton antiport (periplasm) | H+ [periplasm] + L-Leucine [cytosol] -> H+ [cytosol] + L-Leucine [periplasm] | several | - | leuE [b1798] or yjeH [b4141] | -
L-leucine reversible transport via proton symport (periplasm) | H+ [periplasm] + L-Leucine [periplasm] -> H+ [cytosol] + L-Leucine [cytosol] | several | - | brnQ [b0401] | -
Melibiose transport in via symport (periplasm) | H+ [periplasm] + Melibiose [periplasm] -> H+ [cytosol] + Melibiose [cytosol] | several | - | melB [b4120] or lacY [b0343] | -
Melibiose transport in via antiport (periplasm) | H+ [periplasm] + Melibiose [cytosol] -> H+ [cytosol] + Melibiose [periplasm] | several | - | ydeA [b1528] | -
L-methionine transport via ABC system (periplasm) | ATP [cytosol] + H2O [cytosol] + L-Methionine [periplasm] -> ADP [cytosol] + H+ [cytosol] + L-Methionine [cytosol] + Phosphate [cytosol] | several | - | metI [b0198] and metQ [b0197] and metN [b0199] | -
L-methionine tranport out via proton antiport (periplasm) | H+ [periplasm] + L-Methionine [cytosol] -> H+ [cytosol] + L-Methionine [periplasm] | several | - | leuE [b1798] or yjeH [b4141] | -
L-serine via sodium symport (periplasm) | Sodium [periplasm] + L-Serine [periplasm] -> Sodium [cytosol] + L-Serine [cytosol] | several | - | sstT [b3089] | -
L-serine export via facilitated transport | L-Serine [cytosol] -> L-Serine [periplasm] | several | - | eamA [b1533] | -
L-serine reversible transport via proton symport (periplasm) | H+ [periplasm] + L-Serine [periplasm] -> H+ [cytosol] + L-Serine [cytosol] | several | - | sdaC [b2796] or tdcC [b3116] | -
L-isoleucine transport via ABC system (periplasm) | ATP [cytosol] + H2O [cytosol] + L-Isoleucine [periplasm] -> ADP [cytosol] + H+ [cytosol] + L-Isoleucine [cytosol] + Phosphate [cytosol] | several | - | livM [b3456] and livG [b3455] and livJ [b3460] and livH [b3457] and livF [b3454] | -
L-isoleucine transport out via proton antiport (periplasm) | H+ [periplasm] + L-Isoleucine [cytosol] -> H+ [cytosol] + L-Isoleucine [periplasm] | several | - | yjeH [b4141] | -
L-isoleucine reversible transport via proton symport (periplasm) | H+ [periplasm] + L-Isoleucine [periplasm] -> H+ [cytosol] + L-Isoleucine [cytosol] | several | - | brnQ [b0401] | -
Indole transport via proton symport, irreversible (periplasm) | H+ [cytosol] + Indole [cytosol] -> H+ [periplasm] + Indole [periplasm] | several | - | acrF [b3266] and acrE [b3265] and tolC [b3035] | -
Indole transport via proton symport, reversible (periplasm) | H+ [periplasm] + Indole [periplasm] -> H+ [cytosol] + Indole [cytosol] | several | - | mtr [b3161] | -
Inosine transport in via proton symport (periplasm) | H+ [periplasm] + Inosine [periplasm] -> H+ [cytosol] + Inosine [cytosol] | several | - | nupG [b2964] or xapB [b2406] or nupC [b2393] | -
Inosine transport out via proton antiport (perisplasm) | H+ [periplasm] + Inosine [cytosol] -> H+ [cytosol] + Inosine [periplasm] | several | - | nepI [b3662] | -
Glycine betaine transport via ABC system (periplasm) | ATP [cytosol] + Glycine betaine [periplasm] + H2O [cytosol] -> ADP [cytosol] + Glycine betaine [cytosol] + H+ [cytosol] + Phosphate [cytosol] | several | - | (osmF [b2131] and yehX [b2129] and yehY [b2130] and yehW [b2128]) or (proV [b2677] and proX [b2679] and proW [b2678]) | -
Glycine betaine transport via proton antiport (periplasm) | Glycine betaine [cytosol] + H+ [periplasm] -> Glycine betaine [periplasm] + H+ [cytosol] | several | - | emrE [b0543] | -
Glycine betaine transport via proton symport (periplasm) | Glycine betaine [periplasm] + H+ [periplasm] -> Glycine betaine [cytosol] + H+ [cytosol] | several | - | yeaV [b1801] or proP [b4111] | -
Lactose transport via proton aniport (periplasm) | H+ [periplasm] + Lactose [cytosol] -> H+ [cytosol] + Lactose [periplasm] | several | - | ydeA [b1528] or setB [b2170] or setA [b0070] | -
Lactose transport via proton symport (periplasm) | H+ [periplasm] + Lactose [periplasm] -> H+ [cytosol] + Lactose [cytosol] | several | - | lacY [b0343] | -
Spermidine transport via ABC system (periplasm) | ATP [cytosol] + H2O [cytosol] + Spermidine [periplasm] -> ADP [cytosol] + H+ [cytosol] + Phosphate [cytosol] + Spermidine [cytosol] | several | 3.6.3.31 | (potD [b1123] and potB [b1125] and potC [b1124] and potA [b1126]) or (ydcV [b1443] and ydcU [b1442] and ydcT [b1441] and ydcS [b1440]) | -
Spermidine transport out via proton antiport (periplasm) | H+ [periplasm] + Spermidine [cytosol] -> H+ [cytosol] + Spermidine [periplasm] | several | - | mdtJ [b1600] and mdtI [b1599] | -
Manganese (Mn+2) transport in via proton symport (periplasm) | H+ [periplasm] + Manganese [periplasm] -> H+ [cytosol] + Manganese [cytosol] | several | - | mntH [b2392] | -
Manganese transport in via permease (no H+) | Manganese [cytosol] -> Manganese [periplasm] | several | - | mntP [b1821] | -
Uracil transport in via proton symport (periplasm) | H+ [periplasm] + Uracil [periplasm] -> H+ [cytosol] + Uracil [cytosol] | several | - | uraA [b2497] or rutG [b1006] | -
Uracil export via facillitated diffusion (periplasm) | Uracil [cytosol] -> Uracil [periplasm] | several | - | - | -
Reduced glutathione via ABC system (periplasm) | ATP [cytosol] + Reduced glutathione [periplasm] + H2O [cytosol] -> ADP [cytosol] + Reduced glutathione [cytosol] + H+ [cytosol] + Phosphate [cytosol] | several | - | gsiC [b0831] and gsiB [b0830] and gsiA [b0829] and gsiD [b0832] | -
Glutathione export via ABC system (cytoplasm to periplasm) | ATP [cytosol] + Reduced glutathione [cytosol] + H2O [cytosol] -> ADP [cytosol] + Reduced glutathione [periplasm] + H+ [cytosol] + Phosphate [cytosol] | several | - | cydC [b0886] and cydD [b0887] | -
Guanosine transport in via proton symport (periplasm) | Guanosine [periplasm] + H+ [periplasm] -> Guanosine [cytosol] + H+ [cytosol] | several | - | nupG [b2964] | -
Guanosine transport out via proton antiport (periplasm) | Guanosine [cytosol] + H+ [periplasm] -> Guanosine [periplasm] + H+ [cytosol] | several | - | nepI [b3662] | -
L-phenylalanine reversible transport via proton symport (periplasm) | H+ [periplasm] + L-Phenylalanine [periplasm] <-> H+ [cytosol] + L-Phenylalanine [cytosol] | several | - | pheP [b0576] or aroP [b0112] | -
L-phenylalanine transport out (periplasm) | L-Phenylalanine [cytosol] -> L-Phenylalanine [periplasm] | several | - | yddG [b1473] | -
Glycine transport in via sodium symport (periplasm) | Glycine [periplasm] + Sodium [periplasm] -> Glycine [cytosol] + Sodium [cytosol] | several | - | yaaJ [b0007] | -
Glycine transport via facillitated diffusion | Glycine [cytosol] <-> Glycine [periplasm] | several | - | glpF [b3927] | -
Glycine transport in via proton symport (periplasm) | Glycine [periplasm] + H+ [periplasm] -> Glycine [cytosol] + H+ [cytosol] | several | - | yeaV [b1801] or cycA [b4208] | -
Quorum signal AI-2 exporter | (2R,4S)-2-methyl-2,3,3,4-tetrahydroxytetrahydrofuran [cytosol] -> (2R,4S)-2-methyl-2,3,3,4-tetrahydroxytetrahydrofuran [periplasm] | several | - | tqsA [b1601] | -
Autoinducer-2 ABC transporter | ATP [cytosol] + H2O [cytosol] + (2R,4S)-2-methyl-2,3,3,4-tetrahydroxytetrahydrofuran [periplasm] -> ADP [cytosol] + H+ [cytosol] + (2R,4S)-2-methyl-2,3,3,4-tetrahydroxytetrahydrofuran [cytosol] + Phosphate [cytosol] | several | - | lsrB [b1516] and lsrA [b1513] and lsrD [b1515] and lsrC [b1514] | -